One subsystem of 2702.527 (emmamglass/bacterialvaginosis_interactions), a genome-scale metabolic model of Gardnerella vaginalis: 13 reactions and 13 genes.
The model file names no subsystems; reactions are grouped by the subsystem or pathway that their identifiers have in BiGG, VMH, KEGG or MetaCyc, so a group may be only a fragment of its pathway.
The model names genes by KEGG entries, such as gdj:Gdia_1396. These are probably homologs, not this organism's own genes.

reaction | equation | compartment | EC | gene rule | PMID
chitobiose N-acetylglucosaminohydrolase | Chitobiose + H2O <-> 2 N-Acetyl-beta-D-glucosamine | cytosol | 3.2.1.52 | gdj:Gdia_1396 or acel:acsn021_26320 or air:NCTC12972_01135 or vig:BKP57_05100 | -
Udp-4-Deoxy-4-Formamido-L-Arabinose:Undecaprenyl-Phosphate 4-Deoxy-4-Formamido-L-Arabinosyltransferase | UDP-L-Ara4FN + H+ + Undecaprenylphosphate <-> Undecaprenyl phosphate alpha-L-Ara4FN + UDP | cytosol | 2.4.2.-, 2.7.8.30 | pmai:CF386_10915 | -
UDP-N-acetylmuramate:NADP+ oxidoreductase | UDP-MurNAc + NADP <-> UDP-N-acetylglucosamine enolpyruvate + NADPH + H+ | cytosol | 1.1.1.158, 1.3.1.98 | gvh:HMPREF9231_0227 | -
UDP-N-acetylmuramate:NADP+ oxidoreductase | UDP-MurNAc + NAD <-> NADH + H+ + UDP-N-acetylglucosamine enolpyruvate | cytosol | 1.1.1.158, 1.3.1.98 | gvh:HMPREF9231_0227 | -
N-Acetyl-D-glucosamine 6-phosphate 2-epimerase | N-Acetyl-D-glucosamine 6-phosphate <-> N-Acetylmannosamine 6-phosphate | cytosol | 5.1.3.9 | gvg:HMPREF0421_20175 | -
Udp-N-Acetylglucosamine Diphosphorylase | UTP + N-Acetyl-D-glucosamine1-phosphate <-> UDP-N-acetylglucosamine + PPi | cytosol | 2.7.7.23 | gvh:HMPREF9231_0599 | -
Phosphoenolpyruvate:Udp-N-Acetyl-D-Glucosamine 1-Carboxyvinyl-Transferase | UDP-N-acetylglucosamine + Phosphoenolpyruvate -> UDP-N-acetylglucosamine enolpyruvate + Phosphate | cytosol | 2.5.1.7 | gvh:HMPREF9231_1225 | -
UDP-N-acetyl-D-glucosamine 2-epimerase | UDP-N-acetylglucosamine <-> UDP-N-acetyl-D-mannosamine | cytosol | 5.1.3.14 | - | -
Glucosamine-1-Phosphate N-Acetyltransferase | D-Glucosamine1-phosphate + Acetyl-CoA -> CoA + H+ + N-Acetyl-D-glucosamine1-phosphate | cytosol | 2.3.1.157 | gvh:HMPREF9231_0599 | -
Glucosamine-Phosphate N-Acetyltransferase | D-Glucosamine phosphate + Acetyl-CoA -> CoA + H+ + N-Acetyl-D-glucosamine 6-phosphate | cytosol | 2.3.1.4 | taa:NMY3_00921 | -
N-Acetyl-D-glucosamine-6-phosphate amidohydrolase | H2O + N-Acetyl-D-glucosamine 6-phosphate <-> Acetate + D-Glucosamine phosphate | cytosol | 3.5.1.25 | gvh:HMPREF9231_0061 | -
Phosphoglucosamine Mutase | D-Glucosamine phosphate <-> D-Glucosamine1-phosphate | cytosol | 5.4.2.10 | gvh:HMPREF9231_1123 | -
D-Glucosamine-6-Phosphate Aminohydrolase (Ketol Isomerizing) | H2O + D-Glucosamine phosphate <-> NH3 + 6-O-phosphonato-beta-D-fructofuranose | cytosol | 3.5.99.6 | gvh:HMPREF9231_0060 | -

Subsystem: Amino sugar and nucleotide sugar metabolism